A KEGG organism pathway
Organism: Tabrizicola piscis (Prokaryotes > Bacteria > Alphaproteobacteria > Tabrizicola) (part 8 of 8)
Derived from the reference map by orthology, which does not show that the pathway is active here.

Further reactions
R-S-Glutathione <=> R-S-Cysteinylglycine. R-S-Glutathione + H2O <=> R-S-Cysteinylglycine + L-Glutamate (R03916, EC 2.3.2.2). Catalysed by gamma-glutamyltranspeptidase / glutathione hydrolase: EI545_09910.
R-S-Cysteinylglycine <=> S-Substituted L-cysteine. R-S-Cysteinylglycine + H2O <=> S-Substituted L-cysteine + Glycine (R04951, EC 3.4.11.1, 3.4.11.2). Catalysed by leucyl aminopeptidase: EI545_00125, EI545_13645; aminopeptidase N: EI545_18350.
Glutathione disulfide <=> Glutathione. 2 Glutathione + NADP+ <=> Glutathione disulfide + NADPH + H+ (R00115, EC 1.8.1.7). Catalysed by glutathione reductase (NADPH): gor (EI545_17385).
Glutathione <=> 5-Oxoproline + Cys-Gly. Glutathione <=> Cys-Gly + 5-Oxoproline (R11861, EC 4.3.2.7). Catalysed by glutathione-specific gamma-glutamylcyclotransferase: EI545_13235, EI545_14025.
Glutathione disulfide <=> Glutathione. Hydrogen peroxide + 2 Glutathione <=> Glutathione disulfide + 2 H2O (R00274, EC 1.11.1.9). Catalysed by glutathione peroxidase: EI545_17460.
Glutathione disulfide <=> Glutathione. 2 Glutathione + ROOH <=> Glutathione disulfide + H2O + ROH (R12578, EC 1.11.1.27). Catalysed by glutaredoxin/glutathione-dependent peroxiredoxin: EI545_09100.
L-Fucose <=> L-Fucono-1,5-lactone. L-Fucose + NAD+ <=> L-Fucono-1,5-lactone + NADH + H+ (R08926, EC 1.1.1.122). Catalysed by D-threo-aldose 1-dehydrogenase: EI545_03700, EI545_10865.
(R)-2,3-Dihydroxypropane-1-sulfonate <=> (2R)-3-Sulfolactate. (R)-2,3-Dihydroxypropane-1-sulfonate + 2 NAD+ + H2O <=> (2R)-3-Sulfolactate + 2 NADH + 2 H+ (R09545, EC 1.1.1.308). Catalysed by sulfopropanediol 3-dehydrogenase: hisD (EI545_04905), hisD (EI545_04925), hisD (EI545_14725).
Peptide <=> L-Proline. Peptide + H2O <=> L-Proline + Peptide (R00135, EC 3.4.11.5). Catalysed by proline iminopeptidase: pip (EI545_10230).
4-Carboxy-4-hydroxy-2-oxoadipate <=> Oxaloacetate. 4-Carboxy-4-hydroxy-2-oxoadipate <=> Oxaloacetate + Pyruvate (R00350, EC 4.1.3.17). Catalysed by 4-hydroxy-4-methyl-2-oxoglutarate aldolase: EI545_15835, EI545_16175.
4-Hydroxy-2-oxoglutarate <=> Glyoxylate. 4-Hydroxy-2-oxoglutarate <=> Pyruvate + Glyoxylate (R00470, EC 4.1.3.42). Catalysed by 2-dehydro-3-deoxyphosphogluconate aldolase / (4S)-4-hydroxy-2-oxoglutarate aldolase: eda.
Formamide <=> Ammonia. Formamide + H2O <=> Formate + Ammonia (R00524, EC 3.5.1.49). Catalysed by formamidase: EI545_12485.
Nitrile <=> Ammonia. Nitrile + 2 H2O <=> Carboxylate + Ammonia (R00540, EC 3.5.5.1). Catalysed by nitrilase: EI545_20970.
ITP <=> IMP. ITP + H2O <=> IMP + Diphosphate (R00720, EC 3.6.1.66). Catalysed by XTP/dITP diphosphohydrolase: rdgB; nucleoside triphosphate diphosphatase: EI545_00805.
ITP <=> IDP. ATP + IDP <=> ADP + ITP (R00722, EC 2.7.4.6). Catalysed by nucleoside-diphosphate kinase: EI545_00150.
Ethanol <=> Acetaldehyde. Ethanol + NAD+ <=> Acetaldehyde + NADH + H+ (R00754, EC 1.1.1.1). Catalysed by S-(hydroxymethyl)glutathione dehydrogenase / alcohol dehydrogenase: EI545_02850.
Mannitol <=> D-Fructose. Mannitol + NAD+ <=> D-Fructose + NADH + H+ (R00868, EC 1.1.1.67). Catalysed by mannitol 2-dehydrogenase: EI545_04815.
D-Sorbitol <=> D-Fructose. D-Sorbitol + NAD+ <=> D-Fructose + NADH + H+ (R00875, EC 1.1.1.14, 1.1.1.-). Catalysed by L-iditol 2-dehydrogenase: EI545_04095; galactitol 2-dehydrogenase / sorbitol dehydrogenase: EI545_04810.
D-Ribose <=> D-Ribose 5-phosphate. ATP + D-Ribose <=> ADP + D-Ribose 5-phosphate (R01051, EC 2.7.1.15). Catalysed by ribokinase: EI545_03645, EI545_03705.
O-Acetyl-L-homoserine <=> L-Homocysteine. O-Acetyl-L-homoserine + Hydrogen sulfide <=> L-Homocysteine + Acetate (R01287, EC 2.5.1.49). Catalysed by O-acetylhomoserine (thiol)-lyase: EI545_16460.
Acyl-[acyl-carrier protein] <=> trans-2,3-Dehydroacyl-[acyl-carrier protein]. Acyl-[acyl-carrier protein] + NADP+ <=> trans-2,3-Dehydroacyl-[acyl-carrier protein] + NADPH + H+ (R01404, EC 1.3.1.10). Catalysed by enoyl-[acyl-carrier protein] reductase I: EI545_06215, fabI.
5-Methylcytosine <=> Thymine. 5-Methylcytosine + H2O <=> Thymine + Ammonia (R01411, EC 3.5.4.1). Catalysed by cytosine/creatinine deaminase: EI545_03255, EI545_15205.
1,4-beta-D-Xylan <=> D-Xylose. D-Xylose + 1,4-beta-D-Xylan <=> 1,4-beta-D-Xylan + H2O (R01433, EC 3.2.1.37). Catalysed by xylan 1,4-beta-xylosidase: EI545_17170.
D-Xylonate <=> 2-Dehydro-3-deoxy-D-xylonate. D-Xylonate <=> 2-Dehydro-3-deoxy-D-xylonate + H2O (R02429, EC 4.2.1.82). Catalysed by xylonate dehydratase: EI545_14905.
D-Xylose <=> D-Xylulose (R01432, EC 5.3.1.5). Catalysed by xylose isomerase: EI545_03710, xylA.
Cob(I)alamin <=> Cobamide coenzyme. ATP + Cob(I)alamin <=> Triphosphate + Cobamide coenzyme (R01492, EC 2.5.1.17). Catalysed by cob(I)alamin adenosyltransferase: EI545_08210; cob(I)alamin adenosyltransferase: cobO.
Deoxycytidine <=> dCMP. dCMP + H2O <=> Deoxycytidine + Orthophosphate (R01664, EC 3.1.3.5, 3.1.3.89). Catalysed by 5'/3'-nucleotidase: surE; 5'-nucleotidase: EI545_11550; 5'-nucleotidase / UDP-sugar diphosphatase: EI545_06850.
Pyridoxal <=> Pyridoxamine. Pyridoxamine + H2O + Oxygen <=> Pyridoxal + Ammonia + Hydrogen peroxide (R01710, EC 1.4.3.5). Catalysed by pyridoxamine 5'-phosphate oxidase: pdxH.
Pyridoxal <=> Pyridoxine. Pyridoxine + Oxygen <=> Pyridoxal + Hydrogen peroxide (R01711, EC 1.4.3.5). Catalysed by pyridoxamine 5'-phosphate oxidase: pdxH.
(R)-S-Lactoylglutathione <=> (R)-Lactate. (R)-S-Lactoylglutathione + H2O <=> Glutathione + (R)-Lactate (R01736, EC 3.1.2.6). Catalysed by hydroxyacylglutathione hydrolase: gloB (EI545_13255).
O-Acetyl-L-homoserine <=> L-Homoserine. Acetyl-CoA + L-Homoserine <=> CoA + O-Acetyl-L-homoserine (R01776, EC 2.3.1.31). Catalysed by homoserine O-acetyltransferase/O-succinyltransferase: EI545_20805; homoserine O-succinyltransferase/O-acetyltransferase: EI545_01885.
O-Acetyl-L-homoserine <=> L-Homocysteine. O-Acetyl-L-homoserine + Thiosulfate + Thioredoxin + H+ <=> L-Homocysteine + Sulfite + Thioredoxin disulfide + Acetate (R02026). Catalysed by O-acetylhomoserine (thiol)-lyase: EI545_16460.
Imidazole-4-acetaldehyde <=> Imidazole-4-acetate. Imidazole-4-acetaldehyde + NAD+ + H2O <=> Imidazole-4-acetate + NADH + H+ (R04065, EC 1.2.1.3). Catalysed by aldehyde dehydrogenase (NAD+): EI545_01480, EI545_09885.
N-Methylhistamine <=> Methylimidazole acetaldehyde. N-Methylhistamine + H2O + Oxygen <=> Methylimidazole acetaldehyde + Ammonia + Hydrogen peroxide (R04674, EC 1.4.3.4). Catalysed by monoamine oxidase: EI545_14285.
Nicotinamide-beta-riboside <=> Nicotinamide. Nicotinamide-beta-riboside + Orthophosphate <=> Nicotinamide + alpha-D-Ribose 1-phosphate (R02294, EC 2.4.2.1). Catalysed by purine-nucleoside phosphorylase: EI545_13790; purine-nucleoside phosphorylase: deoD.
Nicotinamide-beta-riboside <=> Nicotinamide D-ribonucleotide. Nicotinamide D-ribonucleotide + H2O <=> Nicotinamide-beta-riboside + Orthophosphate (R02323, EC 3.1.3.5). Catalysed by 5'/3'-nucleotidase: surE; 5'-nucleotidase / UDP-sugar diphosphatase: EI545_06850.
Nicotinamide D-ribonucleotide <=> NAD+. NAD+ + H2O <=> AMP + Nicotinamide D-ribonucleotide (R00103, EC 3.6.1.22, 3.6.1.9). Catalysed by NAD+ diphosphatase: EI545_08730; nucleoside triphosphate diphosphatase: EI545_00805.
Nicotinamide D-ribonucleotide <=> NAD+. ATP + Nicotinamide D-ribonucleotide <=> Diphosphate + NAD+ (R00137, EC 2.7.7.18). Catalysed by nicotinate-nucleotide adenylyltransferase: EI545_07605.
Nicotinamide D-ribonucleotide <=> Nicotinate D-ribonucleotide. Nicotinamide D-ribonucleotide + H2O <=> Nicotinate D-ribonucleotide + Ammonia (R02322, EC 3.5.1.42). Catalysed by nicotinamide-nucleotide amidase: EI545_01800.
Deoxycytidine <=> Deoxyuridine. Deoxycytidine + H2O <=> Deoxyuridine + Ammonia (R02485, EC 3.5.4.5). Catalysed by cytidine deaminase: cdd.
Deoxyuridine <=> dUMP. ATP + Deoxyuridine <=> ADP + dUMP (R02099, EC 2.7.1.21). Catalysed by thymidine kinase: EI545_07100.
Deoxyuridine <=> dUMP. dUMP + H2O <=> Deoxyuridine + Orthophosphate (R02102, EC 3.1.3.5, 3.1.3.89). Catalysed by 5'/3'-nucleotidase: surE; 5'-nucleotidase: EI545_11550; 5'-nucleotidase / UDP-sugar diphosphatase: EI545_06850.
Deoxyuridine <=> Uracil. Deoxyuridine + Orthophosphate <=> Uracil + 2-Deoxy-D-ribose 1-phosphate (R02484, EC 2.4.2.4, 2.4.2.1). Catalysed by thymidine phosphorylase: EI545_07135; purine-nucleoside phosphorylase: EI545_13790; purine-nucleoside phosphorylase: deoD.
(R)-Lactaldehyde <=> Methylglyoxal. (R)-Lactaldehyde + NAD+ <=> Methylglyoxal + NADH + H+ (R02527, EC 1.1.1.79). Catalysed by glyoxylate/hydroxypyruvate reductase: EI545_07400.
(R)-S-Lactoylglutathione <=> Methylglyoxal. (R)-S-Lactoylglutathione <=> Glutathione + Methylglyoxal (R02530, EC 4.4.1.5). Catalysed by lactoylglutathione lyase: EI545_05035, EI545_17290.
beta-D-Fructose 6-phosphate <=> alpha-D-Glucose 6-phosphate. alpha-D-Glucose 6-phosphate <=> beta-D-Fructose 6-phosphate (R02740, EC 5.3.1.9). Catalysed by glucose-6-phosphate isomerase: EI545_00450.
2-Deoxy-D-ribose 1-phosphate <=> 2-Deoxy-D-ribose 5-phosphate (R02749, EC 5.4.2.7). Catalysed by phosphopentomutase: EI545_07130.
2-Deoxy-D-ribose 5-phosphate <=> D-Glyceraldehyde 3-phosphate. 2-Deoxy-D-ribose 5-phosphate <=> D-Glyceraldehyde 3-phosphate + Acetaldehyde (R01066, EC 4.1.2.4). Catalysed by deoxyribose-phosphate aldolase: deoC (EI545_14540).
2-Deoxy-D-ribose 5-phosphate <=> Deoxyribose. 2-Deoxy-D-ribose 5-phosphate + ADP <=> Deoxyribose + ATP (R02750, EC 2.7.1.15). Catalysed by ribokinase: EI545_03645, EI545_03705.
3-Oxoacyl-[acyl-carrier protein] <=> (3R)-3-Hydroxyacyl-[acyl-carrier protein]. (3R)-3-Hydroxyacyl-[acyl-carrier protein] + NADP+ <=> 3-Oxoacyl-[acyl-carrier protein] + NADPH + H+ (R02767, EC 1.1.1.100). Catalysed by 3-oxoacyl-[acyl-carrier protein] reductase: EI545_03380, EI545_04025, EI545_06755, EI545_07365, fabG.
(3R)-3-Hydroxyacyl-[acyl-carrier protein] <=> trans-2,3-Dehydroacyl-[acyl-carrier protein]. (3R)-3-Hydroxyacyl-[acyl-carrier protein] <=> trans-2,3-Dehydroacyl-[acyl-carrier protein] + H2O (R10208, EC 4.2.1.59). Catalysed by 3-hydroxyacyl-[acyl-carrier protein] dehydratase / trans-2-decenoyl-[acyl-carrier protein] isomerase: EI545_06200; 3-hydroxyacyl-[acyl-carrier-protein] dehydratase: fabZ.
UDP-N-acetylmuramoyl-L-alanine <=> UDP-N-acetylmuramoyl-L-alanyl-D-glutamate. ATP + UDP-N-acetylmuramoyl-L-alanine + D-Glutamate <=> ADP + Orthophosphate + UDP-N-acetylmuramoyl-L-alanyl-D-glutamate (R02783, EC 6.3.2.9). Catalysed by UDP-N-acetylmuramoylalanine--D-glutamate ligase: EI545_16810.
UDP-N-acetylmuramoyl-L-alanyl-gamma-D-glutamyl-L-lysine <=> UDPMurNAc(oyl-L-Ala-D-gamma-Glu-L-Lys-D-Ala-D-Ala). ATP + UDP-N-acetylmuramoyl-L-alanyl-gamma-D-glutamyl-L-lysine + D-Alanyl-D-alanine <=> ADP + Orthophosphate + UDPMurNAc(oyl-L-Ala-D-gamma-Glu-L-Lys-D-Ala-D-Ala) (R04573, EC 6.3.2.10). Catalysed by UDP-N-acetylmuramoyl-tripeptide--D-alanyl-D-alanine ligase: murF.
UDPMurNAc(oyl-L-Ala-D-gamma-Glu-L-Lys-D-Ala-D-Ala) <=> MurAc(oyl-L-Ala-D-gamma-Glu-L-Lys-D-Ala-D-Ala)-diphospho-undecaprenol. UDPMurNAc(oyl-L-Ala-D-gamma-Glu-L-Lys-D-Ala-D-Ala) + di-trans,poly-cis-Undecaprenyl phosphate <=> UMP + MurAc(oyl-L-Ala-D-gamma-Glu-L-Lys-D-Ala-D-Ala)-diphospho-undecaprenol (R05629, EC 2.7.8.13). Catalysed by phospho-N-acetylmuramoyl-pentapeptide-transferase: EI545_16805.
MurAc(oyl-L-Ala-D-gamma-Glu-L-Lys-D-Ala-D-Ala)-diphospho-undecaprenol <=> Undecaprenyl-diphospho-N-acetylmuramoyl-(N-acetylglucosamine)-L-alanyl-gamma-D-glutamyl-L-lysyl-D-alanyl-D-alanine. MurAc(oyl-L-Ala-D-gamma-Glu-L-Lys-D-Ala-D-Ala)-diphospho-undecaprenol + UDP-N-acetyl-alpha-D-glucosamine <=> Undecaprenyl-diphospho-N-acetylmuramoyl-(N-acetylglucosamine)-L-alanyl-gamma-D-glutamyl-L-lysyl-D-alanyl-D-alanine + UDP (R05662, EC 2.4.1.227). Catalysed by UDP-N-acetylglucosamine--N-acetylmuramyl-(pentapeptide) pyrophosphoryl-undecaprenol N-acetylglucosamine transferase: EI545_16860.
XTP <=> Xanthosine 5'-phosphate. XTP + H2O <=> Xanthosine 5'-phosphate + Diphosphate (R02720, EC 3.6.1.66). Catalysed by XTP/dITP diphosphohydrolase: rdgB.
5-Hydroxyindoleacetaldehyde <=> Serotonin. Serotonin + H2O + Oxygen <=> 5-Hydroxyindoleacetaldehyde + Ammonia + Hydrogen peroxide (R02908, EC 1.4.3.4). Catalysed by monoamine oxidase: EI545_14285.
Pantetheine <=> Pantetheine 4'-phosphate. ATP + Pantetheine <=> ADP + Pantetheine 4'-phosphate (R02971, EC 2.7.1.33). Catalysed by type III pantothenate kinase: EI545_03420.
Reduced coenzyme F420 <=> Coenzyme F420. Coenzyme F420 + Hydrogen <=> Reduced coenzyme F420 (R03025, EC 1.12.98.1). Catalysed by coenzyme F420 hydrogenase subunit beta: EI545_14340.
3-Mercaptolactate <=> Mercaptopyruvate. 3-Mercaptolactate + NAD+ <=> Mercaptopyruvate + NADH + H+ (R03104, EC 1.1.1.27). Catalysed by L-lactate dehydrogenase: EI545_16835.
UDP-N-acetylmuramoyl-L-alanine <=> UDP-N-acetylmuramate. ATP + UDP-N-acetylmuramate + L-Alanine <=> ADP + Orthophosphate + UDP-N-acetylmuramoyl-L-alanine (R03193, EC 6.3.2.8). Catalysed by UDP-N-acetylmuramate--alanine ligase: EI545_16865.
4-Trimethylammoniobutanal <=> 4-Trimethylammoniobutanoate. 4-Trimethylammoniobutanal + NAD+ + H2O <=> 4-Trimethylammoniobutanoate + NADH + H+ (R03283, EC 1.2.1.3). Catalysed by aldehyde dehydrogenase (NAD+): EI545_01480, EI545_09885.
2-Carboxy-2,5-dihydro-5-oxofuran-2-acetate <=> 2-Oxo-2,3-dihydrofuran-5-acetate. 2-Carboxy-2,5-dihydro-5-oxofuran-2-acetate <=> 2-Oxo-2,3-dihydrofuran-5-acetate + CO2 (R03470, EC 4.1.1.44). Catalysed by 4-carboxymuconolactone decarboxylase: EI545_03460, EI545_15100.
2',3'-Cyclic AMP <=> 3'-AMP. 2',3'-Cyclic AMP + H2O <=> 3'-AMP (R03537, EC 3.1.4.16). Catalysed by 2',3'-cyclic-nucleotide 2'-phosphodiesterase / 3'-nucleotidase: EI545_08735, EI545_19410; 2',3'-cyclic-nucleotide 2'-phosphodiesterase: EI545_05880.
3'-AMP <=> Adenosine. 3'-AMP + H2O <=> Adenosine + Orthophosphate (R01562, EC 3.1.3.6). Catalysed by 2',3'-cyclic-nucleotide 2'-phosphodiesterase / 3'-nucleotidase: EI545_08735, EI545_19410; 5'/3'-nucleotidase: surE.
2',3'-Cyclic UMP <=> 3'-UMP. 2',3'-Cyclic UMP + H2O <=> 3'-UMP (R03538, EC 3.1.4.16). Catalysed by 2',3'-cyclic-nucleotide 2'-phosphodiesterase / 3'-nucleotidase: EI545_08735, EI545_19410; 2',3'-cyclic-nucleotide 2'-phosphodiesterase: EI545_05880.
3'-UMP <=> Uridine. 3'-UMP + H2O <=> Uridine + Orthophosphate (R01877, EC 3.1.3.6). Catalysed by 2',3'-cyclic-nucleotide 2'-phosphodiesterase / 3'-nucleotidase: EI545_08735, EI545_19410; 5'/3'-nucleotidase: surE.
Carbamate <=> Carbamoyl phosphate. ATP + Carbamate <=> ADP + Carbamoyl phosphate (R01395, EC 2.7.2.2, 6.3.5.5). Catalysed by carbamate kinase: arcC; carbamoyl-phosphate synthase large subunit: EI545_15220; carbamoyl-phosphate synthase small subunit: EI545_02485.
L-Selenocysteine <=> L-Alanine + Hydrogen selenide. L-Selenocysteine + Reduced acceptor <=> Hydrogen selenide + L-Alanine + Acceptor (R03599, EC 4.4.1.16). Catalysed by cysteine desulfurase / selenocysteine lyase: EI545_01585.
Hydrogen selenide <=> Selenophosphoric acid. ATP + Hydrogen selenide + H2O <=> AMP + Selenophosphoric acid + Orthophosphate (R03595, EC 2.7.9.3). Catalysed by selenide, water dikinase: selD (EI545_13545).
Aminoacetone <=> Methylglyoxal. Aminoacetone + H2O + Oxygen <=> Methylglyoxal + Ammonia + Hydrogen peroxide (R02529, EC 1.4.3.4). Catalysed by monoamine oxidase: EI545_14285.
Phylloquinone <=> Phylloquinol. Phylloquinone + NADH + H+ <=> Phylloquinol + NAD+ (R03816, EC 1.6.5.2). Catalysed by NAD(P)H dehydrogenase (quinone): EI545_16065.
Glutaminyl-tRNA <=> L-Glutamyl-tRNA(Gln). Glutaminyl-tRNA + L-Glutamate + Orthophosphate + ADP <=> L-Glutamyl-tRNA(Gln) + L-Glutamine + ATP + H2O (R03905, EC 6.3.5.7). Catalysed by aspartyl-tRNA(Asn)/glutamyl-tRNA(Gln) amidotransferase subunit A: EI545_04880, EI545_09960, gatA (EI545_15580); aspartyl-tRNA(Asn)/glutamyl-tRNA(Gln) amidotransferase subunit B: gatB (EI545_18365); aspartyl-tRNA(Asn)/glutamyl-tRNA(Gln) amidotransferase subunit C: gatC (EI545_15575).
2',3'-Cyclic CMP <=> 3'-CMP. 2',3'-Cyclic CMP + H2O <=> 3'-CMP (R03929, EC 3.1.4.16). Catalysed by 2',3'-cyclic-nucleotide 2'-phosphodiesterase / 3'-nucleotidase: EI545_08735, EI545_19410; 2',3'-cyclic-nucleotide 2'-phosphodiesterase: EI545_05880.
3'-CMP <=> Cytidine. 3'-CMP + H2O <=> Cytidine + Orthophosphate (R02370, EC 3.1.3.6). Catalysed by 2',3'-cyclic-nucleotide 2'-phosphodiesterase / 3'-nucleotidase: EI545_08735, EI545_19410; 5'/3'-nucleotidase: surE.
2-Hydroxyglutarate <=> 2-Hydroxyglutaryl-CoA. Acetyl-CoA + 2-Hydroxyglutarate <=> Acetate + 2-Hydroxyglutaryl-CoA (R04000, EC 2.8.3.12). Catalysed by glutaconate CoA-transferase, subunit A: EI545_15140; glutaconate CoA-transferase, subunit B: EI545_15145.
3-Hydroxyisovaleryl-CoA <=> 3-Methylcrotonyl-CoA. 3-Hydroxyisovaleryl-CoA <=> 3-Methylcrotonyl-CoA + H2O (R04137, EC 4.2.1.17). Catalysed by 3-hydroxyacyl-CoA dehydrogenase / enoyl-CoA hydratase / 3-hydroxybutyryl-CoA epimerase: EI545_13915.
alpha-D-Galactosyl-(1->4)-beta-D-galactosyl-(1->4)-beta-D-glucosyl-(1<->1)-ceramide <=> Lactosylceramide. alpha-D-Galactosyl-(1->4)-beta-D-galactosyl-(1->4)-beta-D-glucosyl-(1<->1)-ceramide + H2O <=> D-Galactose + Lactosylceramide (R03618, EC 3.2.1.22). Catalysed by alpha-galactosidase: EI545_13715.
(2S,3S)-3-Hydroxy-2-methylbutanoyl-CoA <=> 2-Methylacetoacetyl-CoA. (2S,3S)-3-Hydroxy-2-methylbutanoyl-CoA + NAD+ <=> 2-Methylacetoacetyl-CoA + NADH + H+ (R04203, EC 1.1.1.35). Catalysed by 3-hydroxyacyl-CoA dehydrogenase / enoyl-CoA hydratase / 3-hydroxybutyryl-CoA epimerase: EI545_13915.
(2S,3S)-3-Hydroxy-2-methylbutanoyl-CoA <=> 2-Methylbut-2-enoyl-CoA. (2S,3S)-3-Hydroxy-2-methylbutanoyl-CoA <=> 2-Methylbut-2-enoyl-CoA + H2O (R04204, EC 4.2.1.17). Catalysed by 3-hydroxyacyl-CoA dehydrogenase / enoyl-CoA hydratase / 3-hydroxybutyryl-CoA epimerase: EI545_13915.
2-Methylbut-2-enoyl-CoA <=> (S)-2-Methylbutanoyl-CoA. (S)-2-Methylbutanoyl-CoA + Acceptor <=> 2-Methylbut-2-enoyl-CoA + Reduced acceptor (R03172, EC 1.3.8.7). Catalysed by acyl-CoA dehydrogenase: EI545_11355, EI545_14060.
trans-3-Hydroxy-L-proline <=> 1-Pyrroline-2-carboxylate. trans-3-Hydroxy-L-proline <=> 1-Pyrroline-2-carboxylate + H2O (R04374, EC 4.2.1.77). Catalysed by trans-L-3-hydroxyproline dehydratase: EI545_09005.
Phenylpropanoate <=> cis-3-(Carboxy-ethyl)-3,5-cyclo-hexadiene-1,2-diol. Phenylpropanoate + Oxygen + NADH + H+ <=> cis-3-(Carboxy-ethyl)-3,5-cyclo-hexadiene-1,2-diol + NAD+ (R06782, EC 1.14.12.19). Catalysed by 3-phenylpropionate/trans-cinnamate dioxygenase ferredoxin component: EI545_11045.
5-Hydroxyindoleacetaldehyde <=> 5-Hydroxyindoleacetate. 5-Hydroxyindoleacetaldehyde + NAD+ + H2O <=> 5-Hydroxyindoleacetate + H+ + NADH (R04903, EC 1.2.1.3). Catalysed by aldehyde dehydrogenase (NAD+): EI545_01480, EI545_09885.
5-Hydroxykynurenamine <=> 4,6-Dihydroxyquinoline. 5-Hydroxykynurenamine + H2O + Oxygen <=> 4,6-Dihydroxyquinoline + Ammonia + Hydrogen peroxide + H2O (R04908, EC 1.4.3.4). Catalysed by monoamine oxidase: EI545_14285.
5-Hydroxykynurenamine <=> 5-Hydroxykynurenine. 5-Hydroxykynurenamine + CO2 <=> 5-Hydroxykynurenine (R04909, EC 4.1.1.28). Catalysed by aromatic-L-amino-acid/L-tryptophan decarboxylase: EI545_00360, EI545_06265.
Se-Methyl-L-selenocysteine <=> Methaneselenol. Se-Methyl-L-selenocysteine + H2O <=> Pyruvate + Ammonia + Methaneselenol (R09366, EC 4.4.1.1). Catalysed by cystathionine gamma-lyase: EI545_01470.
L-Selenocystathionine <=> Selenohomocysteine. L-Selenocystathionine + H2O <=> Selenohomocysteine + Ammonia + Pyruvate (R04941, EC 4.4.1.13). Catalysed by cysteine-S-conjugate beta-lyase: EI545_08420.
Selenohomocysteine <=> L-Selenomethionine. Selenohomocysteine + 5-Methyltetrahydropteroyltri-L-glutamate <=> L-Selenomethionine + Tetrahydropteroyltri-L-glutamate (R09365, EC 2.1.1.13, 2.1.1.14). Catalysed by 5-methyltetrahydrofolate--homocysteine methyltransferase: bmt, EI545_20180; 5-methyltetrahydropteroyltriglutamate--homocysteine methyltransferase: EI545_04890.
L-Selenomethionine <=> Methaneselenol. L-Selenomethionine + H2O <=> Methaneselenol + Ammonia + 2-Oxobutanoate (R04770, EC 4.4.1.1). Catalysed by cystathionine gamma-lyase: EI545_01470.
L-Selenomethionine <=> Selenomethionyl-tRNA(Met). ATP + L-Selenomethionine + tRNA(Met) <=> AMP + Diphosphate + Selenomethionyl-tRNA(Met) (R04773, EC 6.1.1.10). Catalysed by methionyl-tRNA synthetase: EI545_16330.
2',3'-Cyclic GMP <=> Guanosine 3'-phosphate. 2',3'-Cyclic GMP + H2O <=> Guanosine 3'-phosphate (R05135, EC 3.1.4.16). Catalysed by 2',3'-cyclic-nucleotide 2'-phosphodiesterase / 3'-nucleotidase: EI545_08735, EI545_19410; 2',3'-cyclic-nucleotide 2'-phosphodiesterase: EI545_05880.
Guanosine 3'-phosphate <=> Guanosine. Guanosine 3'-phosphate + H2O <=> Guanosine + Orthophosphate (R02148, EC 3.1.3.6). Catalysed by 2',3'-cyclic-nucleotide 2'-phosphodiesterase / 3'-nucleotidase: EI545_08735, EI545_19410; 5'/3'-nucleotidase: surE.
trans-3-Chloroacrylic acid <=> trans-3-Chloroallyl aldehyde. trans-3-Chloroallyl aldehyde + H2O <=> trans-3-Chloroacrylic acid + 2 H+ (R05237, EC 1.2.1.3). Catalysed by aldehyde dehydrogenase (NAD+): EI545_01480, EI545_09885.
trans-3-Chloroallyl aldehyde <=> trans-3-Chloro-2-propene-1-ol. trans-3-Chloro-2-propene-1-ol + NAD+ <=> trans-3-Chloroallyl aldehyde + NADH + H+ (R05233, EC 1.1.1.1). Catalysed by S-(hydroxymethyl)glutathione dehydrogenase / alcohol dehydrogenase: EI545_02850.
cis-3-Chloroacrylic acid <=> cis-3-Chloroallyl aldehyde. cis-3-Chloroallyl aldehyde + H2O <=> cis-3-Chloroacrylic acid + 2 H+ (R05238, EC 1.2.1.3). Catalysed by aldehyde dehydrogenase (NAD+): EI545_01480, EI545_09885.
cis-3-Chloroallyl aldehyde <=> cis-3-Chloro-2-propene-1-ol. cis-3-Chloro-2-propene-1-ol + NAD+ <=> cis-3-Chloroallyl aldehyde + NADH + H+ (R05234, EC 1.1.1.1). Catalysed by S-(hydroxymethyl)glutathione dehydrogenase / alcohol dehydrogenase: EI545_02850.
Chloroacetic acid <=> Chloroacetaldehyde. Chloroacetaldehyde + NAD+ + H2O <=> Chloroacetic acid + NADH + H+ (R05286, EC 1.2.1.3). Catalysed by aldehyde dehydrogenase (NAD+): EI545_01480, EI545_09885.
2-Chloromaleylacetate <=> 2-Maleylacetate. 2-Chloromaleylacetate + NADH <=> 2-Maleylacetate + NAD+ + Cl- (R05355, EC 1.3.1.32). Catalysed by maleylacetate reductase: EI545_03180, EI545_15155.
cis-2-Chloro-4-carboxymethylenebut-2-en-1,4-olide <=> 2-Chloromaleylacetate. cis-2-Chloro-4-carboxymethylenebut-2-en-1,4-olide + H2O <=> 2-Chloromaleylacetate (R05511, EC 3.1.1.45). Catalysed by carboxymethylenebutenolidase: EI545_17275.
4-Chlorophenol <=> 4-Chlorocatechol. 4-Chlorophenol + Oxygen + NADPH + H+ <=> 4-Chlorocatechol + NADP+ + H2O (R05441, EC 1.14.13.20). Catalysed by 2,4-dichlorophenol 6-monooxygenase: EI545_03210, EI545_15125.
4-Chlorocatechol <=> 5-Chloro-2-hydroxymuconic semialdehyde. 4-Chlorocatechol + Oxygen <=> 5-Chloro-2-hydroxymuconic semialdehyde (R05406, EC 1.13.11.2). Catalysed by catechol 2,3-dioxygenase: EI545_10425.
Biuret <=> Urea-1-carboxylate. Biuret + H2O <=> Urea-1-carboxylate + Ammonia (R05563, EC 3.5.1.84). Catalysed by biuret amidohydrolase: EI545_12490, EI545_12500.
Cobalt-precorrin 3 <=> Cobalt-precorrin 4. Cobalt-precorrin 3 + S-Adenosyl-L-methionine <=> Cobalt-precorrin 4 + S-Adenosyl-L-homocysteine (R05809, EC 2.1.1.131). Catalysed by precorrin-3B C17-methyltransferase / cobalt-factor III methyltransferase: cobJ.
L-Allothreonine <=> Glycine. L-Allothreonine <=> Glycine + Acetaldehyde (R06171, EC 4.1.2.48). Catalysed by threonine aldolase: EI545_13310.
4-Fluoromuconolactone <=> 2-Maleylacetate. 4-Fluoromuconolactone + H2O <=> 2-Maleylacetate + Hydrofluoric acid (R08121, EC 3.1.1.45). Catalysed by carboxymethylenebutenolidase: EI545_17275.
Chlorophyll b <=> Chlorophyllide b. Chlorophyllide b + Phytyl diphosphate <=> Chlorophyll b + Diphosphate (R09067, EC 2.5.1.62). Catalysed by chlorophyll/bacteriochlorophyll a synthase: chlG.
FADH2 <=> FAD. FADH2 + NAD+ <=> FAD + NADH + H+ (R09748, EC 1.5.1.36). Catalysed by flavin-dependent trigonelline monooxygenase, reductase component: EI545_17520.
1D-chiro-Inositol <=> 1-Keto-D-chiro-inositol. 1D-chiro-Inositol + NAD+ <=> 1-Keto-D-chiro-inositol + NADH + H+ (R09951, EC 1.1.1.369). Catalysed by myo-inositol 2-dehydrogenase / D-chiro-inositol 1-dehydrogenase: iolG.
Linamarin <=> Acetone cyanohydrin. Linamarin + H2O <=> Acetone cyanohydrin + beta-D-Glucose (R10040, EC 3.2.1.21). Catalysed by beta-glucosidase: EI545_00315.
2-Dehydro-3-deoxy-L-fuconate <=> 2,4-Diketo-3-deoxy-L-fuconate. 2-Dehydro-3-deoxy-L-fuconate + NAD+ <=> 2,4-Diketo-3-deoxy-L-fuconate + NADH + H+ (R10690, EC 1.1.1.434). Catalysed by 2-dehydro-3-deoxy-L-fuconate 4-dehydrogenase: EI545_05815, EI545_19115.
Propan-2-ol <=> Acetone. Propan-2-ol + NAD+ <=> Acetone + NADH + H+ (R10703, EC 1.1.1.-). Catalysed by NAD+-dependent secondary alcohol dehydrogenase Adh1: EI545_20775.
(S)-2-Aminobutanoate <=> 2-Oxobutanoate. (S)-2-Aminobutanoate + 2-Oxoglutarate <=> 2-Oxobutanoate + L-Glutamate (R10991, EC 2.6.1.42). Catalysed by branched-chain amino acid aminotransferase: EI545_10275, EI545_10730.
(S)-2-Aminobutanoate <=> gamma-L-Glutamyl-L-2-aminobutyrate. ATP + L-Glutamate + (S)-2-Aminobutanoate <=> ADP + Orthophosphate + gamma-L-Glutamyl-L-2-aminobutyrate (R10993, EC 6.3.2.2). Catalysed by glutamate---cysteine ligase: EI545_14470.
gamma-L-Glutamyl-L-2-aminobutyrate <=> Ophthalmate. ATP + gamma-L-Glutamyl-L-2-aminobutyrate + Glycine <=> ADP + Orthophosphate + Ophthalmate (R10994, EC 6.3.2.3). Catalysed by glutathione synthase: EI545_13975.
H. pylori KDO2-lipid IVA <=> Stearoyl-KDO2-lipid IVA. Octadecanoyl-[acyl-carrier protein] + H. pylori KDO2-lipid IVA <=> Stearoyl-KDO2-lipid IVA + Acyl-carrier protein (R12193, EC 2.3.1.-). Catalysed by Kdo2-lipid IVA lauroyltransferase/acyltransferase: EI545_18110.
Acyl-[acyl-carrier protein] <=> Acyl phosphate. Acyl-[acyl-carrier protein] + Orthophosphate <=> Acyl phosphate + Acyl-carrier protein (R12240, EC 2.3.1.274). Catalysed by phosphate acyltransferase: plsX (EI545_20145).
Daidzin <=> Daidzein. Daidzin + H2O <=> Daidzein + beta-D-Glucose (R13051, EC 3.2.1.21). Catalysed by beta-glucosidase: EI545_00315.
beta-L-Fucopyranose <=> L-Fucono-1,5-lactone. beta-L-Fucopyranose + NADP+ <=> L-Fucono-1,5-lactone + NADPH + H+ (R13105, EC 1.1.1.435). Catalysed by L-fucose dehydrogenase: EI545_01415.
D-Cysteate <=> Pyruvate. D-Cysteate + H2O <=> Pyruvate + HSO3- + Ammonia (R13759). Catalysed by L-cysteate sulfo-lyase: EI545_14695.
Acyl-[acyl-carrier protein] + Malonyl-[acyl-carrier protein] <=> 3-Oxoacyl-[acyl-carrier protein] + CO2 + Acyl-carrier protein (R02768, EC 2.3.1.179, 2.3.1.41). Catalysed by 3-oxoacyl-[acyl-carrier-protein] synthase I: EI545_06210, EI545_12530; 3-oxoacyl-[acyl-carrier-protein] synthase II: fabF.

Other genes on the map
ccoN (EI545_08665): cytochrome-c oxidase, cbb3-type subunit I [K00404; EC 7.1.1.9]
ccoO (EI545_08660): cytochrome-c oxidase, cbb3-type subunit II [K00405]
ccoP (EI545_08650): cytochrome-c oxidase, cbb3-type subunit III [K00406]
EI545_08655: cbb3-type cytochrome c oxidase subunit 3 [K00407]
petA (EI545_10080): ubiquinol-cytochrome c reductase iron-sulfur subunit [K00411; EC 7.1.1.8]
EI545_10075: cytochrome b [K00412]
EI545_10070: cytochrome c1 [K00413]
EI545_12960: F0F1 ATP synthase subunit A [K02108]
EI545_12970: F0F1 ATP synthase subunit B' [K02109]
EI545_12975: F0F1 ATP synthase subunit B [K02109]
EI545_12965: F0F1 ATP synthase subunit C [K02110]
EI545_13275: F0F1 ATP synthase subunit alpha [K02111; EC 7.1.2.2, 7.2.2.1]
atpD (EI545_13285): F0F1 ATP synthase subunit beta [K02112; EC 7.1.2.2, 7.2.2.1]
EI545_13270: F0F1 ATP synthase subunit delta [K02113]
EI545_13290: F0F1 ATP synthase subunit epsilon [K02114]
EI545_13280: F0F1 ATP synthase subunit gamma [K02115]
EI545_03830: cytochrome c oxidase assembly protein [K02258]
ctaD (EI545_02455): cytochrome c oxidase subunit I [K02274; EC 7.1.1.9]
coxB (EI545_03845): cytochrome c oxidase subunit II [K02275; EC 7.1.1.9]
EI545_04285: cytochrome B [K02275; EC 7.1.1.9]
EI545_03825: cytochrome c oxidase subunit 3 [K02276; EC 7.1.1.9]
EI545_03650: ribose ABC transporter [K02431; EC 5.1.3.29]
EI545_03675: fucose-binding protein [K02431; EC 5.1.3.29]
nagB (EI545_16205): glucosamine-6-phosphate deaminase [K02564; EC 3.5.99.6]
EI545_16790: penicillin-binding protein 2 [K03587; EC 3.4.16.4]
EI545_11200: monofunctional biosynthetic peptidoglycan transglycosylase [K03814; EC 2.4.99.28]
EI545_19845: PBP1A family penicillin-binding protein [K05366; EC 2.4.99.28, 3.4.16.4]
pbpC (EI545_02945): penicillin-binding protein 1C [K05367; EC 2.4.99.28]
mrdA (EI545_07385): penicillin-binding protein 2 [K05515; EC 3.4.16.4]
mrdA (EI545_20410): penicillin-binding protein 2 [K05515; EC 3.4.16.4]
EI545_02385: D-alanyl-D-alanine carboxypeptidase [K07258; EC 3.4.16.4]
dacB (EI545_07600): D-alanyl-D-alanine carboxypeptidase/D-alanyl-D-alanine-endopeptidase [K07259; EC 3.4.16.4, 3.4.21.-]
EI545_02450: cytochrome C [K08738]
EI545_08715: cytochrome c family protein [K08738]
EI545_18770: cytochrome C [K08738]
EI545_04290: cytochrome ubiquinol oxidase subunit I [K15408; EC 7.1.1.9]
EI545_11010: LLM class flavin-dependent oxidoreductase [K26058; EC 1.14.14.181]

Name of this pathway: Metabolic pathways - Tabrizicola piscis
KEGG pathway taw01100

Modules complete in this genome
Valine/isoleucine biosynthesis, pyruvate => valine / 2-oxobutanoate => isoleucine (M00019)
Serine biosynthesis, glycerate-3P => serine (M00020)
Cysteine biosynthesis, serine => cysteine (M00021)
Shikimate pathway, phosphoenolpyruvate + erythrose-4P => chorismate (M00022)
Tryptophan biosynthesis, chorismate => tryptophan (M00023)
C10-C20 isoprenoid biosynthesis, bacteria (M00364)
Ornithine biosynthesis, glutamate => ornithine (M00028)
Pyrimidine degradation, uracil => beta-alanine, thymine => 3-aminoisobutanoate (M00046)
De novo purine biosynthesis, PRPP + glutamine => IMP (M00048)
Adenine ribonucleotide biosynthesis, IMP => ADP,ATP (M00049)
Guanine ribonucleotide biosynthesis, IMP => GDP,GTP (M00050)
Pyrimidine ribonucleotide biosynthesis, UMP => UDP/UTP,CDP/CTP (M00052)
Cytochrome c oxidase, cbb3-type (M00156)
Polyamine biosynthesis, arginine => ornithine => putrescine (M00134)
beta-Oxidation, acyl-CoA synthesis (M00086)
Glucuronate degradation, glucuronate => pyruvate + glyceraldehyde-3P (M00061)
C1-unit interconversion, prokaryotes (M00140)
NADH:quinone oxidoreductase, prokaryotes (M00144)
Succinate dehydrogenase, prokaryotes (M00149)
Citrate cycle, first carbon oxidation, oxaloacetate => 2-oxoglutarate (M00010)
Glycolysis, core module involving three-carbon compounds (M00002)
Gluconeogenesis, oxaloacetate => fructose-6P (M00003)
Pentose phosphate pathway (Pentose phosphate cycle) (M00004)
PRPP biosynthesis, ribose-5P => PRPP (M00005)
Pentose phosphate pathway, oxidative phase, glucose-6P => ribulose-5P (M00006)
Glycolysis (Embden-Meyerhof pathway), glucose => pyruvate (M00001)
Glutathione biosynthesis, glutamate => glutathione (M00118)
Pentose phosphate pathway, non-oxidative phase, fructose-6P => ribose-5P (M00007)
Entner-Doudoroff pathway, glucose-6P => glyceraldehyde-3P + pyruvate (M00008)
Proline biosynthesis, glutamate => proline (M00015)
Lysine biosynthesis, succinyl-DAP pathway, aspartate => lysine (M00016)
Coenzyme A biosynthesis, pantothenate => CoA (M00120)
Ethylmalonyl pathway (M00373)
Cobalamin biosynthesis, cobyrinate a,c-diamide => cobalamin (M00122)
C5 isoprenoid biosynthesis, non-mevalonate pathway (M00096)
Lycopene biosynthesis, geranylgeranyl-PP => lycopene (M00097)
Propanoyl-CoA metabolism, propanoyl-CoA => succinyl-CoA (M00741)
Cytochrome bc1 complex respiratory unit (M00151)
Cytochrome c oxidase, prokaryotes (M00155)
UDP-Glc biosynthesis, Glc => UDP-Glc (M00549)
Galactonate degradation, De Ley-Doudoroff pathway, galactonate => glycerate-3P (M00552)
Glycine cleavage system (M00621)
Isoleucine biosynthesis, threonine => 2-oxobutanoate => isoleucine (M00570)
F-type ATPase, prokaryotes and chloroplasts (M00157)
Leucine biosynthesis, 2-oxoisovalerate => 2-oxoisocaproate (M00432)
Fatty acid biosynthesis, initiation (M00082)
Fatty acid biosynthesis, elongation (M00083)
Pyruvate oxidation, pyruvate => acetyl-CoA (M00307)
Phosphatidylcholine (PC) biosynthesis, PE => PC (M00091)
Phosphatidylethanolamine (PE) biosynthesis, PA => PS => PE (M00093)
CAM (Crassulacean acid metabolism), light (M00169)
Arginine biosynthesis, ornithine => arginine (M00844)
dTDP-L-Rha biosynthesis, Glc-1P => dTDP-L-Rha (M00793)
Glycogen biosynthesis, glucose-1P => glycogen/starch (M00854)
Lipoic acid biosynthesis, plants and bacteria, octanoyl-ACP => dihydrolipoyl-E2/H (M00881)
Molybdenum cofactor biosynthesis, GTP => molybdenum cofactor (M00880)
Proline degradation, proline => glutamate (M00970)
Guanine ribonucleotide degradation, GMP => Urate (M00959)
Cobalamin biosynthesis, aerobic, uroporphyrinogen III => precorrin 2 => cobyrinate a,c-diamide (M00925)
UDP-GlcNAc biosynthesis, prokaryotes, Fru-6P => UDP-GlcNAc (M00909)
Adenine ribonucleotide degradation, AMP => Urate (M00958)
UDP-MurNAc biosynthesis, Fru-6P => UDP-MurNAc (M00995)
GDP-L-Fuc biosynthesis, GDP-Man => GDP-L-Fuc (M01016)
Spirilloxanthin biosynthesis, bacteria, lycopene => spirilloxanthin (M01039)
UDP-GlcA/GalA biosynthesis, UDP-Glc => UDP-GlcA => UDP-GalA (M00999)
GDP-Man biosynthesis, Fru-6P => GDP-Man (M01000)

Related pathways
Glycolysis / Gluconeogenesis; Citrate cycle (TCA cycle); Pentose phosphate pathway; Pentose and glucuronate interconversions; Fructose and mannose metabolism; Galactose metabolism; Ascorbate and aldarate metabolism; Fatty acid biosynthesis; Fatty acid degradation; Secondary bile acid biosynthesis; Ubiquinone and other terpenoid-quinone biosynthesis; Oxidative phosphorylation; Arginine biosynthesis; Purine metabolism; Pyrimidine metabolism; Alanine, aspartate and glutamate metabolism; Glycine, serine and threonine metabolism; Monobactam biosynthesis; Cysteine and methionine metabolism; Valine, leucine and isoleucine degradation; Valine, leucine and isoleucine biosynthesis; Lysine biosynthesis; Lysine degradation; Penicillin and cephalosporin biosynthesis; Arginine and proline metabolism; Carbapenem biosynthesis; Histidine metabolism; Tyrosine metabolism; Phenylalanine metabolism; Chlorocyclohexane and chlorobenzene degradation; Benzoate degradation; Fluorobenzoate degradation; Tryptophan metabolism; Phenylalanine, tyrosine and tryptophan biosynthesis; Novobiocin biosynthesis; beta-Alanine metabolism; Taurine and hypotaurine metabolism; Phosphonate and phosphinate metabolism; Selenocompound metabolism; Cyanoamino acid metabolism; D-Amino acid metabolism; Glutathione metabolism; Starch and sucrose metabolism; Amino sugar and nucleotide sugar metabolism; Streptomycin biosynthesis; Polyketide sugar unit biosynthesis; Acarbose and validamycin biosynthesis; Lipopolysaccharide biosynthesis; O-Antigen nucleotide sugar biosynthesis; Exopolysaccharide biosynthesis; Peptidoglycan biosynthesis; Teichoic acid biosynthesis; Glycerolipid metabolism; Inositol phosphate metabolism; Glycerophospholipid metabolism; Sphingolipid metabolism; Pyruvate metabolism; Xylene degradation; Toluene degradation; Polycyclic aromatic hydrocarbon degradation; Chloroalkane and chloroalkene degradation; Naphthalene degradation; Aminobenzoate degradation; Glyoxylate and dicarboxylate metabolism; Nitrotoluene degradation; Propanoate metabolism; Styrene degradation; Butanoate metabolism; C5-Branched dibasic acid metabolism; One carbon pool by folate; Methane metabolism; Carbon fixation by Calvin cycle; Other carbon fixation pathways; Thiamine metabolism; Riboflavin metabolism; Vitamin B6 metabolism; Nicotinate and nicotinamide metabolism; Pantothenate and CoA biosynthesis; Biotin metabolism; Lipoic acid metabolism; Folate biosynthesis; Atrazine degradation; Porphyrin metabolism; Terpenoid backbone biosynthesis; Carotenoid biosynthesis; Pinene, camphor and geraniol degradation; Nitrogen metabolism; Sulfur metabolism; Caprolactam degradation; Degradation of flavonoids; Biosynthesis of various plant secondary metabolites
